Reactions with no subsystem in Escherichia coli str. K-12 substr. MG1655
Subsystem of model_PKT_iprop (anicetdji/metabolic-modelling), a genome-scale metabolic model of Escherichia coli str. K-12 substr. MG1655. It holds 19 reactions and 22 genes.

1. E. coli biomass objective function (iJO1366) - core - with 53.95 GAM estimate (Biomass_core)
   0.000223 10-Formyltetrahydrofolate [cytoplasm] + 2.6e-05 [2Fe-2S] iron-sulfur cluster [cytoplasm] + 0.000223 2-Octaprenyl-6-hydroxyphenol [cytoplasm] + 0.00026 [4Fe-4S] iron-sulfur cluster [cytoplasm] + 0.513689 L-Alanine [cytoplasm] + 0.000223 S-Adenosyl-L-methionine [cytoplasm] + 0.295792 L-Arginine [cytoplasm] + 0.241055 L-Asparagine [cytoplasm] + 0.241055 L-Aspartate [cytoplasm] + 54.1248 ATP [cytoplasm] + 0.000122 bis-molybdopterin guanine dinucleotide [cytoplasm] + 2e-06 Biotin [cytoplasm] + 0.005205 Calcium [cytoplasm] + 0.005205 Chloride [cytoplasm] + 0.000576 Coenzyme A [cytoplasm] + 2.5e-05 Co2+ [cytoplasm] + 0.133508 CTP [cytoplasm] + 0.000709 Cu2+ [cytoplasm] + 0.09158 L-Cysteine [cytoplasm] + 0.026166 dATP [cytoplasm] + 0.027017 dCTP [cytoplasm] + 0.027017 dGTP [cytoplasm] + 0.026166 dTTP [cytoplasm] + 0.000223 Flavin adenine dinucleotide oxidized [cytoplasm] + 0.006715 Fe2+ [cytoplasm] + 0.007808 Fe3+ [cytoplasm] + 0.26316 L-Glutamine [cytoplasm] + 0.26316 L-Glutamate [cytoplasm] + 0.612638 Glycine [cytoplasm] + 0.215096 GTP [cytoplasm] + 48.6015 H2O [cytoplasm] + 0.094738 L-Histidine [cytoplasm] + 0.290529 L-Isoleucine [cytoplasm] + 0.195193 potassium [cytoplasm] + 0.019456 KDO(2)-lipid IV(A) [extracellular] + 0.450531 L-Leucine [cytoplasm] + 0.343161 L-Lysine [cytoplasm] + 0.153686 L-Methionine [cytoplasm] + 0.008675 magnesium [cytoplasm] + 0.000223 5,10-Methylenetetrahydrofolate [cytoplasm] + 0.000691 Mn2+ [cytoplasm] + 7e-06 Molybdate [cytoplasm] + 0.013894 two disacharide linked murein units, pentapeptide crosslinked tetrapeptide (A2pm->D-ala) (middle of chain) [periplasm] + 0.001831 Nicotinamide adenine dinucleotide [cytoplasm] + 0.000447 Nicotinamide adenine dinucleotide phosphate [cytoplasm] + 0.013013 Ammonium [cytoplasm] + 0.000323 nickel [cytoplasm] + 0.017868 phosphatidylethanolamine (dihexadecanoyl, n-C16:0) [cytoplasm] + 0.045946 phosphatidylethanolamine (dihexadecanoyl, n-C16:0) [periplasm] + 0.054154 phosphatidylethanolamine (dihexadec-9enoyl, n-C16:1) [cytoplasm] + 0.02106 phosphatidylethanolamine (dihexadec-9enoyl, n-C16:1) [periplasm] + 0.185265 L-Phenylalanine [cytoplasm] + 0.000223 Protoheme [cytoplasm] + 0.221055 L-Proline [cytoplasm] + 0.000223 Pyridoxal 5'-phosphate [cytoplasm] + 0.000223 Riboflavin [cytoplasm] + 0.215792 L-Serine [cytoplasm] + 0.000223 Siroheme [cytoplasm] + 0.004338 Sulfate [cytoplasm] + 0.000223 5,6,7,8-Tetrahydrofolate [cytoplasm] + 0.000223 Thiamine diphosphate [cytoplasm] + 0.253687 L-Threonine [cytoplasm] + 0.056843 L-Tryptophan [cytoplasm] + 0.137896 L-Tyrosine [cytoplasm] + 5.5e-05 Undecaprenyl diphosphate [cytoplasm] + 0.144104 UTP [cytoplasm] + 0.423162 L-Valine [cytoplasm] + 0.000341 Zinc [cytoplasm] → 53.95 ADP [cytoplasm] + 53.95 H+ [cytoplasm] + 53.9457 Phosphate [cytoplasm] + 0.773903 Diphosphate [cytoplasm]

2. DsbC:glutathione thiotransferase (DSBCGT)
   protein disulfide isomerase II (oxidized) + 2 Reduced glutathione → protein disulfide isomerase II (reduced) + Oxidized glutathione  (periplasm)
   Genes: dsbC [b2893]

3. DsbD reductase (DSBDR)
   fused thiol:disulfide interchange protein (oxidized) + Reduced thioredoxin → fused thiol:disulfide interchange protein (reduced) + Oxidized thioredoxin  (cytoplasm)
   Genes: (dsbD [b4136] and trxC [b2582]) or (dsbD [b4136] and trxA [b3781])

4. DsbG:glutathione thiotransferase (DSBGGT)
   periplasmic disulfide isomerase/thiol-disulphide oxidase (oxidized) + 2 Reduced glutathione → periplasmic disulfide isomerase/thiol-disulphide oxidase (reduced) + Oxidized glutathione  (periplasm)
   Genes: dsbG [b0604]

5. glutaredoxin reductase (GRXR), EC 1.8.4.2
   glutaredoxin (oxidized) + 2 Reduced glutathione → glutaredoxin (reduced) + Oxidized glutathione  (cytoplasm)
   Genes: grxB [b1064] or grxC [b3610] or grxD [b1654] or grxA [b0849]

6. L-Lactate dehydrogenase (ubiquinone) (L_dsh_LACD2)
   L-Lactate + Ubiquinone-8 → Pyruvate + Ubiquinol-8  (cytoplasm)
   Genes: lldD [b3605] or (ykgE [b0306] and ykgF [b0307] and ykgG [b0308])

7. L-Lactate dehydrogenase (menaquinone) (L_dsh_LACD3)
   L-Lactate + Menaquinone 8 → Menaquinol 8 + Pyruvate  (cytoplasm)
   Genes: lldD [b3605] or (ykgE [b0306] and ykgF [b0307] and ykgG [b0308])

8. E. coli biomass objective function (iJO1366) - WT - with 53.95 GAM estimate (Biomass_WT)
   0.000223 10-Formyltetrahydrofolate [cytoplasm] + 0.000223 2-Demethylmenaquinol 8 [cytoplasm] + 2.5e-05 [2Fe-2S] iron-sulfur cluster [cytoplasm] + 0.000248 [4Fe-4S] iron-sulfur cluster [cytoplasm] + 0.000223 5-Methyltetrahydrofolate [cytoplasm] + 0.000279 Acetyl-CoA [cytoplasm] + 0.000223 Adenosylcobalamin [cytoplasm] + 0.499149 L-Alanine [cytoplasm] + 0.000223 S-Adenosyl-L-methionine [cytoplasm] + 0.28742 L-Arginine [cytoplasm] + 0.234232 L-Asparagine [cytoplasm] + 0.234232 L-Aspartate [cytoplasm] + 54.12 ATP [cytoplasm] + 0.000116 bis-molybdopterin guanine dinucleotide [cytoplasm] + 2e-06 Biotin [cytoplasm] + 0.004952 Calcium [cytoplasm] + 0.000223 chorismate [cytoplasm] + 0.004952 Chloride [cytoplasm] + 0.002944 cardiolipin (tetrahexadecanoyl, n-C16:0) [periplasm] + 0.00229 cardiolipin (tetrahexadec-9-enoyl, n-C16:1) [periplasm] + 0.00118 cardiolipin (tetraoctadec-11-enoyl, n-C18:1) [periplasm] + 0.000168 Coenzyme A [cytoplasm] + 2.4e-05 Co2+ [cytoplasm] + 0.008151 core oligosaccharide lipid A [extracellular] + 0.129799 CTP [cytoplasm] + 0.000674 Cu2+ [cytoplasm] + 0.088988 L-Cysteine [cytoplasm] + 0.024805 dATP [cytoplasm] + 0.025612 dCTP [cytoplasm] + 0.025612 dGTP [cytoplasm] + 0.024805 dTTP [cytoplasm] + 0.000223 Enterochelin [cytoplasm] + 0.000223 Flavin adenine dinucleotide oxidized [cytoplasm] + 0.006388 Fe2+ [cytoplasm] + 0.007428 Fe3+ [cytoplasm] + 0.255712 L-Glutamine [cytoplasm] + 0.255712 L-Glutamate [cytoplasm] + 0.595297 Glycine [cytoplasm] + 0.154187 Glycogen [cytoplasm] + 0.000223 Reduced glutathione [cytoplasm] + 0.209121 GTP [cytoplasm] + 48.7529 H2O [cytoplasm] + 0.000223 Heme O [cytoplasm] + 0.092056 L-Histidine [cytoplasm] + 0.282306 L-Isoleucine [cytoplasm] + 0.18569 potassium [cytoplasm] + 0.437778 L-Leucine [cytoplasm] + 3e-06 lipoate (protein bound) [cytoplasm] + 0.333448 L-Lysine [cytoplasm] + 3.1e-05 Malonyl-CoA [cytoplasm] + 0.149336 L-Methionine [cytoplasm] + 0.008253 magnesium [cytoplasm] + 0.000223 5,10-Methylenetetrahydrofolate [cytoplasm] + 0.000658 Mn2+ [cytoplasm] + 7e-06 Molybdate [cytoplasm] + 7e-06 molybdopterin cytosine dinucleotide [cytoplasm] + 7e-06 molybdopterin guanine dinucleotide [cytoplasm] + 0.000223 Menaquinol 8 [cytoplasm] + 0.001345 two linked disacharide tripeptide murein units (uncrosslinked, middle of chain) [periplasm] + 0.000605 two disacharide linked murein units, tripeptide crosslinked tetrapeptide (A2pm->D-ala) (middle of chain) [periplasm] + 0.005381 two linked disacharide tetrapeptide murein units (uncrosslinked, middle of chain) [periplasm] + 0.005448 two disacharide linked murein units, tetrapeptide corsslinked tetrapeptide (A2pm->D-ala) (middle of chain) [periplasm] + 0.000673 three disacharide linked murein units (tetrapeptide crosslinked tetrapeptide (A2pm->D-ala) & tetrapeptide corsslinked tetrapeptide (A2pm->D-ala)) (middle of chain) [periplasm] + 0.001787 Nicotinamide adenine dinucleotide [cytoplasm] + 4.5e-05 Nicotinamide adenine dinucleotide - reduced [cytoplasm] + 0.000112 Nicotinamide adenine dinucleotide phosphate [cytoplasm] + 0.000335 Nicotinamide adenine dinucleotide phosphate - reduced [cytoplasm] + 0.012379 Ammonium [cytoplasm] + 0.000307 nickel [cytoplasm] + 0.012366 phosphatidylethanolamine (dihexadecanoyl, n-C16:0) [cytoplasm] + 0.031798 phosphatidylethanolamine (dihexadecanoyl, n-C16:0) [periplasm] + 0.009618 phosphatidylethanolamine (dihexadec-9enoyl, n-C16:1) [cytoplasm] + 0.024732 phosphatidylethanolamine (dihexadec-9enoyl, n-C16:1) [periplasm] + 0.004957 phosphatidylethanolamine (dioctadec-11-enoyl, n-C18:1) [cytoplasm] + 0.012747 phosphatidylethanolamine (dioctadec-11-enoyl, n-C18:1) [periplasm] + 0.005707 Phosphatidylglycerol (dihexadecanoyl, n-C16:0) [cytoplasm] + 0.004892 Phosphatidylglycerol (dihexadecanoyl, n-C16:0) [periplasm] + 0.004439 Phosphatidylglycerol (dihexadec-9-enoyl, n-C16:1) [cytoplasm] + 0.003805 Phosphatidylglycerol (dihexadec-9-enoyl, n-C16:1) [periplasm] + 0.002288 Phosphatidylglycerol (dioctadec-11-enoyl, n-C18:1) [cytoplasm] + 0.001961 Phosphatidylglycerol (dioctadec-11-enoyl, n-C18:1) [periplasm] + 0.180021 L-Phenylalanine [cytoplasm] + 0.000223 Protoheme [cytoplasm] + 0.214798 L-Proline [cytoplasm] + 0.03327 Putrescine [cytoplasm] + 0.000223 Pyridoxal 5'-phosphate [cytoplasm] + 0.000223 Ubiquinol-8 [cytoplasm] + 0.000223 Riboflavin [cytoplasm] + 0.209684 L-Serine [cytoplasm] + 0.000223 Siroheme [cytoplasm] + 0.004126 Sulfate [cytoplasm] + 0.006744 Spermidine [cytoplasm] + 9.8e-05 Succinyl-CoA [cytoplasm] + 0.000223 5,6,7,8-Tetrahydrofolate [cytoplasm] + 0.000223 Thiamine diphosphate [cytoplasm] + 0.246506 L-Threonine [cytoplasm] + 0.055234 L-Tryptophan [cytoplasm] + 0.133993 L-Tyrosine [cytoplasm] + 5.5e-05 Undecaprenyl diphosphate [cytoplasm] + 0.140101 UTP [cytoplasm] + 0.411184 L-Valine [cytoplasm] + 0.000324 Zinc [cytoplasm] → 53.95 ADP [cytoplasm] + 53.95 H+ [cytoplasm] + 53.9459 Phosphate [cytoplasm] + 0.749831 Diphosphate [cytoplasm]

9. Phosphonate hydrogenase (periplasm) (PPTHpp)
   H2O + Phosphonate → H2 + Phosphate  (periplasm)
   Genes: phoA [b0383]

10. superoxide dismutase (SPODMpp), EC 1.15.1.1
   2 H+ + 2 Superoxide anion → Hydrogen peroxide + O2  (periplasm)
   Genes: sodC [b1646] Closed in the default model.

11. G6PviaNanK (NANK)
   ATP + D-Glucose → ADP + D-Glucose 6-phosphate + H+  (cytoplasm)
   Genes: nanK [b3222]

12. PhosphoketolaseC6 (FPK)
   D-Fructose 6-phosphate + Phosphate → Acetyl phosphate + D-Erythrose 4-phosphate + H2O  (cytoplasm)
   Genes: pkt_gordonii or pkt_breve

13. PhosphoketolaseC5 (XPK)
   Phosphate + D-Xylulose 5-phosphate → Acetyl phosphate + Glyceraldehyde 3-phosphate + H2O  (cytoplasm)
   Genes: pkt_gordonii or pkt_breve

14. Acetyl-CoAAcetyltransferase (Acetone_1)
   2 Acetyl-CoA → Acetoacetyl-CoA + Coenzyme A  (cytoplasm)
   Genes: Ac_1

15. Acetate-CoAtransferase (Acetone_2)
   Acetoacetyl-CoA + Acetate → Acetoacetate + Acetyl-CoA  (cytoplasm)
   Genes: atoA

16. AcetoacetateDecarboxylase (Acetone_3)
   Acetoacetate → Acetone + CO2  (cytoplasm)
   Genes: Ac_3

17. AcetoneSink (EX_acetone)
   Acetone →  (cytoplasm)
   Genes: Ac_4

18. Propane 2-Monooxygenase (EC 1.14.13.227) (IPRNADH)
   Acetone + H+ + Nicotinamide adenine dinucleotide - reduced → isopropanol + Nicotinamide adenine dinucleotide  (cytoplasm)

19. Isopropanol Dehydrogenase (EC 1.1.1.80) (IPRNADPH)
   Acetone + H+ + Nicotinamide adenine dinucleotide phosphate - reduced → isopropanol + Nicotinamide adenine dinucleotide phosphate  (cytoplasm)

Genes: dsbC, dsbD, trxC, trxA, dsbG, grxB, grxC, grxD, grxA, lldD, ykgE, ykgF, ykgG, phoA, sodC, Ac_1, atoA, Ac_3, Ac_4, nanK, pkt_gordonii, pkt_breve